Methionine Metabolism in Escherichia coli (genome 562.28696)
Subsystem of BiGGr 562_28696, a genome-scale metabolic model of Escherichia coli (genome 562.28696). It holds 14 reactions and 10 genes.
The model file names no subsystems; reactions are grouped by the subsystem or pathway that their identifiers have in BiGG, VMH, KEGG or MetaCyc, so a group may be only a fragment of its pathway.

reaction | equation | compartment | EC | gene rule | PMID
homoserine O-succinyltransferase | L-homoserine + succinyl-CoA(5-) => coenzyme A(4-) + O-succinyl-L-homoserinate(1-) | cytosol | 2.3.1.46 | KGIMLKEO_03148 | -
L-amino acid N-acyltransferase | acetyl-CoA(4-) + L-methionine <=> N-acetyl-L-methionine(1-) + coenzyme A(4-) + hydron | cytosol | - | KGIMLKEO_00709 | -
O-succinylhomoserine lyase (L-cysteine) | L-cysteine zwitterion + O-succinyl-L-homoserinate(1-) => L-cystathionine + hydron + succinate(2-) | cytosol | 2.5.1.48 | KGIMLKEO_03073 | -
cystathionine b-lyase | L-cystathionine + water => L-homocysteine zwitterion + ammonium + pyruvate | cytosol | 4.4.1.8 | KGIMLKEO_02041 or KGIMLKEO_00527 | -
homocysteine S-methyltransferase | (S)-S-adenosyl-L-methionine + L-homocysteine zwitterion => S-adenosyl-L-homocysteine zwitterion + hydron + L-methionine | cytosol | 2.1.1, 2.1.1.10 | GAP | -
S-adenosylhomocysteine nucleosidase | S-adenosyl-L-homocysteine zwitterion + water => adenine + S-(5-deoxy-D-ribos-5-yl)-L-homocysteine | cytosol | 3.2.2.9 | KGIMLKEO_03720 | -
S-ribosylhomocysteine cleavage enzyme | S-(5-deoxy-D-ribos-5-yl)-L-homocysteine => (S)-4,5-dihydroxypentane-2,3-dione + L-homocysteine zwitterion | cytosol | 4.4.1.21 | KGIMLKEO_01671 | -
autoinducer-2 kinase | ATP(4-) + (S)-4,5-dihydroxypentane-2,3-dione => ADP(3-) + (2S)-2-hydroxy-3,4-diketopentyl phosphate(2-) + hydron | cytosol | - | KGIMLKEO_00786 | -
4,5-dihydroxy-2,3-pentanedione cyclization (spontaneous) | (S)-4,5-dihydroxypentane-2,3-dione => (2R,4S)-2-methyl-2,4-dihydroxydihydrofuran-3-one | cytosol | - | none (spontaneous) | -
(2R,4S)-2-methyl-2,3,3,4-tetrahydroxytetrahydrofuran synthesis (spontaneous) | water + (2R,4S)-2-methyl-2,4-dihydroxydihydrofuran-3-one => (2R,4S)-2-methyltetrahydrofuran-2,3,3,4-tetrol | cytosol | - | none (spontaneous) | -
Homocysteine Methyltransferase | L-homocysteine zwitterion + S-methyl-L-methionine => hydron + 2 L-methionine | cytosol | 2.1.1.10 | GAP | -
methionine adenosyltransferase | ATP(4-) + water + L-methionine => (S)-S-adenosyl-L-methionine + hydrogenphosphate + diphosphate(3-) | cytosol | 2.5.1.6 | KGIMLKEO_01950 | -
methionine oxidation (spontaneous) | hydrogen peroxide + L-methionine => water + L-methionine (S)-S-oxide | cytosol | - | none (spontaneous) | -
methionine oxidation 2 (spontaneous) | hydrogen peroxide + L-methionine => water + L-methionine (R)-S-oxide | cytosol | - | none (spontaneous) | -